AGORA2 Escherichia coli KTE121: Fructose and mannose metabolism
Organism: Escherichia coli KTE121
29 reactions and 53 genes.

- D-Allose + ATP <-> ADP + D-Allose 6-phosphate + H+ in the cytosol. ATP:D-allose 6-phosphotransferase, encoded by WP_001550961.1.
- 2-(alpha-D-Mannosyl)-3-phosphoglycerate + H2O <-> H+ + 2(alpha-D-Mannosyl)-D-glycerate + phosphate in the cytosol. alpha-D-mannosyl-3-phosphoglycerate phosphohydrolase, encoded by WP_001550836.1.
- beta-D-Fructose 2-phosphate + H2O <-> D-Fructose + H+ + phosphate in the cytosol. D-Fructose 2-phosphate phosphatase, encoded by WP_001298457.1.
- ATP + D-Fructose -> ADP + D-Fructose 6-phosphate + H+ in the cytosol. Hexokinase (D-Fructose:ATP) (EC 2.7.1.1, 2.7.1.4), no gene assigned.
- ADP + D-Fructose 6-phosphate <-> AMP + D-Fructose 1,6-bisphosphate + H+ in the cytosol. ADP:D-fructose-6-phosphate 1-phosphotransferase, encoded by WP_001551941.1 or WP_001521800.1 or A1Y9_RS07230.
- D-Mannitol 1-phosphate + NAD+ <-> D-Fructose 6-phosphate + H+ + NADH in the cytosol. mannitol-1-phosphate 5-dehydrogenase (EC 1.1.1.17), encoded by (WP_071591500.1 or A1Y9_RS08415 or WP_000645420.1) or (WP_000645420.1 or A1Y9_RS08415 or WP_071591500.1).
- D-Mannose 6-phosphate <-> D-Fructose 6-phosphate in the cytosol. Mannose-6-Phosphate Isomerase (EC 5.3.1.8), encoded by A1Y9_RS13865 or WP_001170677.1 or A1Y9_RS19630 or A1Y9_RS13885.
- NAD+ + D-Sorbitol 6-phosphate <-> D-Fructose 6-phosphate + H+ + NADH in the cytosol. sorbitol-6-phosphate dehydrogenase (EC 1.1.1.140), encoded by (A1Y9_RS05755 or WP_001195423.1 or A1Y9_RS13465) or (A1Y9_RS13465 or WP_001195423.1 or A1Y9_RS05755).
- ATP + D-Fructose -> ADP + D-Fructose 1-phosphate + H+ in the cytosol. Ketohexokinase (EC 2.7.1.3), encoded by A1Y9_RS06000.
- D-Fructose 1-phosphate <-> Dihydroxyacetone phosphate + D-Glyceraldehyde in the cytosol. D-Fructose 1-Phosphate D-Glyceraldehyde-3-Phosphate-Lyase (EC 4.1.2.13), encoded by A1Y9_RS12205 or WP_000440775.1.
- L-Fuculose 1-phosphate <-> Dihydroxyacetone phosphate + (S)-lactaldehyde in the cytosol. L-fuculose 1-phosphate aldolase (EC 4.1.2.17), encoded by A1Y9_RS12930 or A1Y9_RS10730.
- L-Rhamnulose 1-phosphate <-> Dihydroxyacetone phosphate + (S)-lactaldehyde in the cytosol. Rhamnulose-1-phosphate aldolase (EC 4.1.2.19), encoded by WP_001179749.1 or A1Y9_RS06440.
- ATP + D-Glyceraldehyde -> ADP + Glyceraldehyde 3-phosphate + H+ in the cytosol. Triokinase (EC 2.7.1.28), encoded by A1Y9_RS01190.
- D-glucose <-> D-Fructose in the cytosol. xylose isomerase (EC 5.3.1.5), encoded by (A1Y9_RS08595 or WP_001149573.1) or (A1Y9_RS05730 or WP_000789997.1).
- ATP + Erythritol <-> ADP + D-Erythritol 4-phosphate in the cytosol. ATP:erythritol 4-phosphotransferase, encoded by WP_000136788.1 or A1Y9_RS06325.
- beta-D-fructofuranose 2,6-bisphosphate(4-) + H2O -> D-Fructose 6-phosphate + phosphate in the cytosol. Fructose-2, 6-Bisphosphate 2-Phosphatase (EC 3.1.3.46), encoded by A1Y9_RS01360.
- L-fucose <-> L-fuculose in the cytosol. L-fucose isomerase (EC 5.3.1.25), encoded by A1Y9_RS12920 or WP_001551570.1.
- ATP + L-fuculose -> ADP + L-Fuculose 1-phosphate + H+ in the cytosol. L-fuculokinase (EC 2.7.1.51), encoded by WP_001551571.1 or A1Y9_RS12915.
- ATP + L-fucose -> ADP + L-Fucose 1-phosphate + H+ in the cytosol. Fucokinase (EC 2.7.1.52), encoded by A1Y9_RS16130 or WP_000091263.1.
- ATP + D-Mannose -> ADP + H+ + D-Mannose 6-phosphate in the cytosol. Hexokinase (D-Mannose:ATP) (EC 2.7.1.1, 2.7.1.7), no gene assigned.
- GDP + H+ + D-Mannose 1-phosphate -> GDP-alpha-D-mannose(2-) + phosphate in the cytosol. Mannose-1-Phosphate Guanylyltransferase (GDP) (EC 2.7.7.22), encoded by (A1Y9_RS13885 or A1Y9_RS13865) or (A1Y9_RS13865 or A1Y9_RS13885).
- GDP-alpha-D-mannose(2-) -> GDP-4-dehydro-6-deoxy-alpha-D-mannose(2-) + H2O in the cytosol. GDP-D-Mannose Dehydratase (EC 4.2.1.47), encoded by A1Y9_RS16740 or WP_016247665.1.
- GDP-4-dehydro-6-deoxy-alpha-D-mannose(2-) + H+ + NADPH -> GDP-L-fucose(2-) + NADP+ in the cytosol. GDP-L-Fucose Synthase (EC 1.1.1.271), encoded by A1Y9_RS16745 or A1Y9_RS16760.
- H2O + mannotriose (beta-1,4) <-> D-Galactose + Melibiose in the cytosol. Alpha-galactosidase (EC 3.2.1.22), encoded by A1Y9_RS05285.
- H2O + D-Mannitol 1-phosphate -> D-Mannitol + phosphate in the cytosol. mannitol 1 phosphatase, encoded by A1Y9_RS22855.
- L-Rhamnose <-> L-Rhamnulose in the cytosol. L-rhamnose isomerase (EC 5.3.1.14), encoded by (A1Y9_RS06435 or WP_001306645.1) or (A1Y9_RS06435 or WP_001306645.1).
- ATP + L-Rhamnulose -> ADP + H+ + L-Rhamnulose 1-phosphate in the cytosol. rhamnulokinase (EC 2.7.1.5), encoded by WP_001550363.1 or A1Y9_RS06430.
- H2O + NAD+ + Salicylaldehyde <-> 2 H+ + NADH + Salicylic acid, o-Hydroxybenzoic acid in the cytosol. salicylaldehyde:NAD+ oxidoreductase, encoded by A1Y9_RS09325 or WP_001289165.1 or WP_000799961.1.
- NADPH + L-Sorbose 1-phosphate <-> NADP+ + D-Sorbitol 6-phosphate in the cytosol. L-sorbose 1-phosphate reductase (EC 1.1.1.-), encoded by A1Y9_RS05780 or WP_000858557.1 or WP_000853191.1.